One subsystem of Lactobacillus ceti DSM 22408 (Tjmoutinho/Lactobacillus), a genome-scale metabolic model of Ligilactobacillus ceti DSM 22408: 6 reactions and 6 genes.
The model file names no subsystems; reactions are grouped by the subsystem or pathway that their identifiers have in BiGG, VMH, KEGG or MetaCyc, so a group may be only a fragment of its pathway.

reaction | equation | compartment | EC | gene rule | PMID
D-allulose-6-phosphate 3-epimerase | Allulose 6-phosphate <-> H+ + D-fructose-6-phosphate | cytosol | 5.1.3.- | 1122146_._3_._peg_._150 | -
ATP:D-fructose 1-phosphotransferase | ATP + D-Fructose <-> ADP + H+ + D-fructose-1-phosphate | cytosol | 2.7.1.3 | 1122146_._3_._peg_._40 | -
D-Fructose 1-phosphate D-glyceraldehyde-3-phosphate-lyase | D-fructose-1-phosphate <-> Glycerone-phosphate + D-Glyceraldehyde | cytosol | 4.1.2.13 | 1122146_._3_._peg_._1171 | -
L-Rhamnulose-1-phosphate lactaldehyde-lyase | L-Rhamnulose 1-phosphate <-> Glycerone-phosphate + L-Lactaldehyde | cytosol | 4.1.2.19 | 1122146_._3_._peg_._116 | -
ATP:D-glyceraldehyde 3-phosphotransferase | ATP + D-Glyceraldehyde <-> ADP + H+ + Glyceraldehyde3-phosphate | cytosol | 2.7.1.28 | 1122146_._3_._peg_._804 | -
D-Mannose 6-phosphate 1,6-phosphomutase | D-mannose-6-phosphate <-> D-Mannose1-phosphate | cytosol | 5.4.2.8 | 1122146_._3_._peg_._937 | -

Genes: 1122146_._3_._peg_._804, 1122146_._3_._peg_._150, 1122146_._3_._peg_._40, 1122146_._3_._peg_._1171, 1122146_._3_._peg_._116, 1122146_._3_._peg_._937

Subsystem: Fructose and mannose metabolism